Lactobacillus brevis DmCS_003 (Tjmoutinho/Lactobacillus): Histidine metabolism
Organism: Levilactobacillus brevis
4 reactions and 4 genes.
The model file names no subsystems; reactions are grouped by the subsystem or pathway that their identifiers have in BiGG, VMH, KEGG or MetaCyc, so a group may be only a fragment of its pathway.

1. beta-Alanyl-N(pai)-methyl-L-histidine hydrolase (rxn02353_c), EC 3.4.13.20, 3.4.13.5
   H2O + Anserine <=> beta-Alanine + 1-Methylhistidine  (cytosol)
   Genes: 1580__SBML_DOT2SBML_DOT__peg_._727

2. N-Formyl-L-aspartate amidohydrolase (rxn00376_c), EC 3.5.1.15, 3.5.1.8
   H2O + N-Formyl-L-aspartate <=> L-Aspartate + Formate  (cytosol)
   Genes: 1580__SBML_DOT2SBML_DOT__peg_._1081

3. Imidazole acetaldehyde:NAD+ oxidoreductase (rxn02853_c), EC 1.2.1.3
   H2O + NAD + Imidazole acetaldehyde => NADH + 2 H+ + 4-Imidazoleacetate  (cytosol)
   Genes: 1580__SBML_DOT2SBML_DOT__peg_._2054

4. 5-Formiminotetrahydrofolate:L-glutamate N-formiminotransferase (rxn01641_c), EC 2.1.2.5
   L-Glutamate + 5-Formiminotetrahydrofolate <=> Tetrahydrofolate + N-Formimino-L-glutamate  (cytosol)
   Genes: 1580__SBML_DOT2SBML_DOT__peg_._330